Vitamin B12 metabolism in Limosilactobacillus reuteri CF48-3A
Subsystem of Lactobacillus_reuteri_CF48_3A_ (opencobra/cobratoolbox), a genome-scale metabolic model of Limosilactobacillus reuteri CF48-3A. It holds 31 reactions and 22 genes.

reaction | equation | compartment | EC | gene rule | PMID
CBIAT: Cobinamide adenyltransferase | H+ + ATP + Cobinamide <=> Adenosyl cobinamide + triphosphate(5-) | cytosol | 2.5.1.17 | (525341.3.peg.44 and 525341.3.peg.45) or 525341.3.peg.56 | -
ADOCBIK: Adenosyl cobinamide kinase | ATP + Adenosyl cobinamide => H+ + Adenosyl cobinamide phosphate + ADP | cytosol | 2.7.1.156 | 525341.3.peg.81 | -
ACBIPGT: Adenosyl cobinamide phosphate guanyltransferase | H+ + Adenosyl cobinamide phosphate + GTP => Diphosphate + Adenosine-GDP-cobinamide | cytosol | 2.7.7.62 | 525341.3.peg.81 | -
ADOCBLS: Adenosylcobalamin 5-phosphate synthase | Adenosine-GDP-cobinamide + N1-(alpha-D-ribosyl)-5,6-dimethylbenzimidazole => H+ + Adenosylcobalamin + GMP | cytosol | 2.7.8.26 | 525341.3.peg.82 | -
CBLAT: cob(I)alamin adenosyltransferase | H+ + ATP + Cob(I)alamin <=> triphosphate(5-) + Adenosylcobalamin | cytosol | 2.5.1.17 | (525341.3.peg.44 and 525341.3.peg.45) or 525341.3.peg.56 | -
ADOCBIK2: Adenosyl cobinamide kinase (GTP) | GTP + Adenosyl cobinamide => H+ + Adenosyl cobinamide phosphate + GDP | cytosol | - | 525341.3.peg.81 | -
PC17M: precorrin-3B C17-methyltransferase | S-Adenosyl-L-methionine + Precorrin 3B => 3 H+ + S-Adenosyl-L-homocysteine + Precorrin 4 | cytosol | 2.1.1.131 | 525341.3.peg.66 | -
PC11M: precorrin-4 C11-methyltransferase | S-Adenosyl-L-methionine + Precorrin 4 => H+ + S-Adenosyl-L-homocysteine + Precorrin 5 | cytosol | 2.1.1.133 | 525341.3.peg.64 | -
PC6AR: precorrin-6A reductase | H+ + NADPH + Precorrin 6A => NADP+ + Precorrin 6B | cytosol | 1.3.1.54 | 525341.3.peg.67 | -
PC6YM: precorrin-6Y C5,15-methyltransferase (decarboxylating) | 2 S-Adenosyl-L-methionine + Precorrin 6B => 2 H+ + CO2 + 2 S-Adenosyl-L-homocysteine + Precorrin 8 | cytosol | 2.1.1.132 | 525341.3.peg.62 and 525341.3.peg.63 | -
PC8XM: precorrin-8X methylmutase | H+ + Precorrin 8 => Hydrogenobyrinate | cytosol | 5.4.99.61 | 525341.3.peg.60 | -
R05224: Hydrogenobyrinate  <=> Hydrogenobyrinate a,c diamide | H2O + 2 ATP + 2 L-glutamine + Hydrogenobyrinate => H+ + Diphosphate + 2 L-glutamate(1-) + 2 ADP + Hydrogenobyrinate a,c diamide | cytosol | - | 525341.3.peg.58 | -
RZ5PP: alpha-ribazole 5-phosphate phosphatase | H2O + N1-(5-Phospho-alpha-D-ribosyl)-5,6-dimethylbenzimidazole => phosphate + N1-(alpha-D-ribosyl)-5,6-dimethylbenzimidazole | cytosol | 3.1.3.73 | 525341.3.peg.51 or 525341.3.peg.83 | -
THRPD: threonine-phosphate decarboxylase | H+ + L-Threonine O-3-phosphate => CO2 + D-1-Aminopropan-2-ol O-phosphate | cytosol | - | 525341.3.peg.57 | -
ADCPS2: adenosylcobinamide-phosphate synthase | ATP + adenosyl-cobyric acid + D-1-Aminopropan-2-ol O-phosphate => H+ + phosphate + Adenosyl cobinamide phosphate + ADP | cytosol | 6.3.1.10 | 525341.3.peg.59 | -
UPP3MT: uroporphyrinogen methyltransferase | 2 S-Adenosyl-L-methionine + Uroporphyrinogen III => H+ + 2 S-Adenosyl-L-homocysteine + dihydrosirohydrochlorin | cytosol | 2.1.1.107 | 525341.3.peg.68 | -
PC20M: precorrin-2 C20-methyltransferase | S-Adenosyl-L-methionine + dihydrosirohydrochlorin => H+ + S-Adenosyl-L-homocysteine + Precorrin 3 A | cytosol | 2.1.1.130 | 525341.3.peg.70 | -
SHCHD2: sirohydrochlorin dehydrogenase (NAD) | NAD+ + dihydrosirohydrochlorin => H+ + NADH + sirohydrochlorin | cytosol | 1.3.1.76 | 525341.3.peg.68 or 525341.3.peg.76 | -
SHCHCC2: sirohydrochlorin cobaltochelatase, irreversible | Co2+ + sirohydrochlorin => H+ + cobalt-precorrin 2 | cytosol | - | 525341.3.peg.69 | -
CPC2MT: precorrin-2 C20-methyltransferase | S-Adenosyl-L-methionine + cobalt-precorrin 2 => H+ + S-Adenosyl-L-homocysteine + cobalt-precorrin 3 | cytosol | 2.1.1.151 | 525341.3.peg.70 | -
CPC3MT: precorrin-3B C17-methyltransferase | S-Adenosyl-L-methionine + cobalt-precorrin 3 => S-Adenosyl-L-homocysteine + cobalt-precorrin 4 | cytosol | 2.1.1.131 | 525341.3.peg.66 | -
CPC4MT: precorrin-4 C11-methyltransferase | S-Adenosyl-L-methionine + cobalt-precorrin 4 => H+ + S-Adenosyl-L-homocysteine + cobalt-precorrin 5 | cytosol | 2.1.1.133 | 525341.3.peg.64 | -
CPC5MT: precorrin-5 C1-methyltransferase | H2O + S-Adenosyl-L-methionine + cobalt-precorrin 5 => H+ + acetaldehyde + S-Adenosyl-L-homocysteine + cobalt-precorrin 6 | cytosol | 2.1.1.- | 525341.3.peg.61 | -
CPC6R: precorrin-6A reductase | H+ + NADPH + cobalt-precorrin 6 => NADP+ + cobalt-dihydro-precorrin 6 | cytosol | 1.3.1.54 | 525341.3.peg.67 | -
CPC6MT: precorrin-6Y C5,15-methyltransferase (decarboxylating) | 2 S-Adenosyl-L-methionine + cobalt-dihydro-precorrin 6 => H+ + CO2 + 2 S-Adenosyl-L-homocysteine + cobalt-precorrin 8 | cytosol | 2.1.1.132 | 525341.3.peg.62 | -
CPC8MM: precorrin-8X methylmutase | cobalt-precorrin 8 <=> Cobyrinate | cytosol | 5.4.99.60 | 525341.3.peg.60 | -
CYRDAS: Cob(II)yrinate a,c-diamide synthase (glutamine-hydrolysing) | H2O + 2 ATP + 2 L-glutamine + Cobyrinate => H+ + Diphosphate + 2 L-glutamate(1-) + 2 ADP + Cob(II)yrinate a,c diamide | cytosol | - | 525341.3.peg.58 | -
CYRDAR: cob(II)yrinic acid a,c-diamide reductase | NADH + 2 Cob(II)yrinate a,c diamide => H+ + NAD+ + 2 Cob(I)yrinate a,c diamide | cytosol | - | 525341.3.peg.58 | -
CYRDAAT: cob(I)yrinic acid a,c-diamide adenosyltransferase | H+ + ATP + Cob(I)yrinate a,c diamide => Adenosyl cobyrinate diamide + triphosphate(5-) | cytosol | 2.5.1.17 | (525341.3.peg.44 and 525341.3.peg.45) or 525341.3.peg.56 | -
ADCYRS: adenosylcobyric acid synthase (glutamine-hydrolysing) | 4 H2O + 4 ATP + Adenosyl cobyrinate diamide + 4 L-glutamine => 4 H+ + 4 phosphate + 4 L-glutamate(1-) + 4 ADP + adenosyl-cobyric acid | cytosol | 6.3.5.10 | 525341.3.peg.75 | -
ADCPS1: adenosylcobinamide-phosphate synthase | ATP + adenosyl-cobyric acid + 1-Aminopropan-2-ol => H+ + phosphate + ADP + Adenosyl cobinamide | cytosol | 6.3.1.10 | 525341.3.peg.59 | -